Starch and sucrose metabolism in Acinetobacter ursingii NIPH 706
Subsystem of 1217716.3 (emmamglass/ProbioticsAndWomensHealth), a genome-scale metabolic model of Acinetobacter ursingii NIPH 706. It holds 7 reactions and 10 genes.
The model file names no subsystems; reactions are grouped by the subsystem or pathway that their identifiers have in BiGG, VMH, KEGG or MetaCyc, so a group may be only a fragment of its pathway.
Gene identifiers with a prefix, such as pfu:PF1108, appear to be sequence matches in KEGG and can belong to other species.

1. 1,4-alpha-D-Glucan:orthophosphate alpha-D-glucosyltransferase, EC 2.4.1.1
   Glucose-1-phosphate + Amylose <-> Starch + Phosphate  (cytosol)
   Genes: pfu:PF1108

2. Hexokinase, EC 2.7.1.1, 2.7.1.4
   FRUCTOSE + ATP <-> ADP + H+ + 6-O-phosphonato-beta-D-fructofuranose  (cytosol)
   Genes: bme:BMEI1779 or micg:GJV80_01630

3. Sucrose-Phosphatase, EC 3.1.3.24
   6-Phosphosucrose + H2O -> Sucrose + Phosphate  (cytosol)
   Genes: nhl:Nhal_2558

4. Udpglucose:D-Glucose-6-Phosphate 1-Alpha-D-Glucosyltransferase, Nucleus, EC 2.4.1.15
   UDP-glucose + 6-O-phosphonato-alpha-D-glucopyranose <-> Trehalose 6-phosphate + UDP  (cytosol)
   Genes: aug:URS_1768 or ajo:RZ95_07155

5. R06228, EC 3.1.3.12
   H2O + Trehalose 6-phosphate <-> TRHL + Phosphate  (cytosol)
   Genes: aug:URS_1767 or ajo:RZ95_07160

6. beta-D-Glucose 1-phosphate 1,6-phosphomutase, EC 5.4.2.6
   beta-D-Glucose 1-phosphate <-> beta-D-Glucose 6-phosphate  (cytosol)
   Genes: cbe:Cbei_1772

7. UDP glucuronic epimerase, EC 5.1.3.6
   UDPglucuronate <-> UDPgalacturonate  (cytosol)
   Genes: deo:CAY53_10930